ATLASmodel_new (apachecolab/GEM-Generation-Pipeline): Reactions with no subsystem (part 50 of 453)
Organism: an organism or community that the file does not name
133845 reactions.

10797. R17750
   2 NADPH + Oxygen + H+ + cis-Acetylacrylate <=> H2O + 2 NADP+|NADP|Nicotinamideadenine dinucleotide phosphate|beta-Nicotinamideadenine dinucleotide phosphate|TPN|Triphosphopyridinenucleotide| + HCO3-|Bicarbonate|Hydrogencarbonate|Acidcarbonate| + But-3-en-2-one

10798. R18207
   2 NADPH + Oxygen + H+ + 4-Hydroxycinnamoylmethane <=> H2O + 2 NADP+|NADP|Nicotinamideadenine dinucleotide phosphate|beta-Nicotinamideadenine dinucleotide phosphate|TPN|Triphosphopyridinenucleotide| + Hydroquinone + But-3-en-2-one

10799. R18922
   2 NADPH + Oxygen + H+ + But-3-en-2-one <=> H2O + 2 NADP+|NADP|Nicotinamideadenine dinucleotide phosphate|beta-Nicotinamideadenine dinucleotide phosphate|TPN|Triphosphopyridinenucleotide| + Acetate + Ethylene

10800. R10841
   2 H2O + Dehydroalanine + Resorcinol monoacetate <=> Hydrogen peroxide|H2O2|Oxydol| + Acetate + 3-Hydroxy-L-phenylalanine

10801. R11283
   NADH|DPNH|Reducednicotinamide adenine dinucleotide| + Oxygen + H+ + alpha-Methyl-m-tyrosine <=> H2O + NAD+|NAD|Nicotinamideadenine dinucleotide|DPN|Diphosphopyridinenucleotide|Nadide| + Formaldehyde + 3-Hydroxy-L-phenylalanine

10802. R13991
   NADPH + Oxygen + H+ + 3-Hydroxy-L-phenylalanine <=> H2O + NADP+|NADP|Nicotinamideadenine dinucleotide phosphate|beta-Nicotinamideadenine dinucleotide phosphate|TPN|Triphosphopyridinenucleotide| + 3,4-Dihydroxy-L-phenylalanine

10803. R7613
   NADPH + Ammonia + H+ + 3-(3,4-Dihydroxyphenyl)pyruvate <=> H2O + NADP+|NADP|Nicotinamideadenine dinucleotide phosphate|beta-Nicotinamideadenine dinucleotide phosphate|TPN|Triphosphopyridinenucleotide| + 3,4-Dihydroxy-L-phenylalanine

10804. R8598
   H2O + Oxygen + 3,4-Dihydroxy-L-phenylalanine <=> Ammonia + Hydrogen peroxide|H2O2|Oxydol| + 3-(3,4-Dihydroxyphenyl)pyruvate

10805. R8470
   H2O + Oxygen + Carboxyspermidine <=> Hydrogen peroxide|H2O2|Oxydol| + 4-Aminobutyraldehyde + L-2,4-Diaminobutanoate

10806. R7559
   H2O + NADP+|NADP|Nicotinamideadenine dinucleotide phosphate|beta-Nicotinamideadenine dinucleotide phosphate|TPN|Triphosphopyridinenucleotide| + Carboxyspermidine <=> NADPH + H+ + 4-Aminobutyraldehyde + L-2,4-Diaminobutanoate

10807. R7562
   H2O + NADP+|NADP|Nicotinamideadenine dinucleotide phosphate|beta-Nicotinamideadenine dinucleotide phosphate|TPN|Triphosphopyridinenucleotide| + Carboxynorspermidine <=> NADPH + H+ + L-2,4-Diaminobutanoate + 3-Aminopropanal

10808. R7812
   H2O + NADP+|NADP|Nicotinamideadenine dinucleotide phosphate|beta-Nicotinamideadenine dinucleotide phosphate|TPN|Triphosphopyridinenucleotide| + L-2,4-Diaminobutanoate <=> NADPH + Ammonia + H+ + L-Aspartate 4-semialdehyde

10809. R7001
   H2O + NAD+|NAD|Nicotinamideadenine dinucleotide|DPN|Diphosphopyridinenucleotide|Nadide| + Carboxyspermidine <=> NADH|DPNH|Reducednicotinamide adenine dinucleotide| + H+ + Putrescine + L-Aspartate 4-semialdehyde

10810. R6834
   H2O + NAD+|NAD|Nicotinamideadenine dinucleotide|DPN|Diphosphopyridinenucleotide|Nadide| + sym-Homospermidine <=> NADH|DPNH|Reducednicotinamide adenine dinucleotide| + H+ + Putrescine + 4-Aminobutyraldehyde

10811. R7075
   H2O + NAD+|NAD|Nicotinamideadenine dinucleotide|DPN|Diphosphopyridinenucleotide|Nadide| + Spermidine <=> NADH|DPNH|Reducednicotinamide adenine dinucleotide| + H+ + Putrescine + 3-Aminopropanal

10812. R7079
   H2O + NAD+|NAD|Nicotinamideadenine dinucleotide|DPN|Diphosphopyridinenucleotide|Nadide| + Putrescine <=> NADH|DPNH|Reducednicotinamide adenine dinucleotide| + Ammonia + H+ + 4-Aminobutyraldehyde

10813. R5985
   NADH|DPNH|Reducednicotinamide adenine dinucleotide| + H+ + 4,4'-Diapophytofluene <=> NAD+|NAD|Nicotinamideadenine dinucleotide|DPN|Diphosphopyridinenucleotide|Nadide| + 4,4'-Diapophytoene

10814. R6149
   NADH|DPNH|Reducednicotinamide adenine dinucleotide| + H+ + 4,4'-Diapophytoene <=> NAD+|NAD|Nicotinamideadenine dinucleotide|DPN|Diphosphopyridinenucleotide|Nadide| + Squalene

10815. R5986
   NADH|DPNH|Reducednicotinamide adenine dinucleotide| + H+ + 4,4'-Diapolycopene <=> NAD+|NAD|Nicotinamideadenine dinucleotide|DPN|Diphosphopyridinenucleotide|Nadide| + 4,4'-Diaponeurosporene

10816. R6084
   NADH|DPNH|Reducednicotinamide adenine dinucleotide| + H+ + 4,4'-Diaponeurosporene <=> NAD+|NAD|Nicotinamideadenine dinucleotide|DPN|Diphosphopyridinenucleotide|Nadide| + 4,4'-Diapo-zeta-carotene

10817. R6083
   NADH|DPNH|Reducednicotinamide adenine dinucleotide| + H+ + 4,4'-Diapo-zeta-carotene <=> NAD+|NAD|Nicotinamideadenine dinucleotide|DPN|Diphosphopyridinenucleotide|Nadide| + 4,4'-Diapophytofluene

10818. R6492
   NADPH + H+ + 4,4'-Diapophytofluene <=> NADP+|NADP|Nicotinamideadenine dinucleotide phosphate|beta-Nicotinamideadenine dinucleotide phosphate|TPN|Triphosphopyridinenucleotide| + 4,4'-Diapophytoene

10819. R6638
   NADPH + H+ + 4,4'-Diapophytoene <=> NADP+|NADP|Nicotinamideadenine dinucleotide phosphate|beta-Nicotinamideadenine dinucleotide phosphate|TPN|Triphosphopyridinenucleotide| + Squalene

10820. R1250
   NADPH + H+ + Benzyl 2-methyl-3-oxobutanoate <=> NADP+|NADP|Nicotinamideadenine dinucleotide phosphate|beta-Nicotinamideadenine dinucleotide phosphate|TPN|Triphosphopyridinenucleotide| + Benzyl (2R,3S)-2-methyl-3-hydroxybutanoate

10821. R10666
   Hydrogen peroxide|H2O2|Oxydol| + Benzyl (2R,3S)-2-methyl-3-hydroxybutanoate <=> 2 H2O + Benzyl 2-methyl-3-oxobutanoate

10822. R28062
   CoA|CoenzymeA|CoA-SH| + Benzyl 2-methyl-3-oxobutanoate <=> Benzyl alcohol + 2-Methylacetoacetyl-CoA

10823. R24399
   S-Adenosyl-L-methionine|S-Adenosylmethionine|AdoMet|SAM| + Acetoacetyl-CoA <=> S-Adenosyl-L-homocysteine|S-Adenosylhomocysteine| + 2-Methylacetoacetyl-CoA

10824. R22862
   S-Adenosyl-L-methionine|S-Adenosylmethionine|AdoMet|SAM| + 3-Dimethylallyl-4-hydroxybenzaldehyde <=> S-Adenosyl-L-homocysteine|S-Adenosylhomocysteine| + H+ + 4'-Hydroxy-3'-prenylacetophenone

10825. R22863
   S-Adenosyl-L-methionine|S-Adenosylmethionine|AdoMet|SAM| + beta-Keto-L-tyrosyl-[pcp] <=> S-Adenosyl-L-homocysteine|S-Adenosylhomocysteine| + H+ + 3-Methyl-beta-keto-L-tyrosyl-[pcp]

10826. R24926
   S-Adenosyl-L-methionine|S-Adenosylmethionine|AdoMet|SAM| + beta-Keto-L-tyrosyl-[pcp] <=> S-Adenosyl-L-homocysteine|S-Adenosylhomocysteine| + 3-Methyl-beta-keto-L-tyrosyl-[pcp]

10827. R26771
   5,10-Methylenetetrahydrofolate + beta-Keto-L-tyrosyl-[pcp] <=> Dihydrofolate + 3-Methyl-beta-keto-L-tyrosyl-[pcp]

10828. R26960
   5,10-Methylenetetrahydromethanopterin + beta-Keto-L-tyrosyl-[pcp] <=> 7,8-Dihydromethanopterin + 3-Methyl-beta-keto-L-tyrosyl-[pcp]

10829. R26917
   Deoxyuridine + 5,10-Methylenetetrahydromethanopterin <=> Thymidine + 7,8-Dihydromethanopterin

10830. R26832
   5,10-Methylenetetrahydrofolate + Deoxyuridine <=> Thymidine + Dihydrofolate

10831. R60343
   ADP + dTDP <=> Thymidine + Adenosine tetraphosphate

10832. R60347
   ADP + dTTP <=> Thymidine + Adenosine 5'-pentaphosphate

10833. R60295
   ATP + ADP <=> Adenosine + Adenosine 5'-pentaphosphate

10834. R60299
   ADP + Isopentenyladenosine-5'-triphosphate <=> Isopentenyl adenosine + Adenosine 5'-pentaphosphate

10835. R59980
   ATP + Isopentenyl adenosine <=> ADP + N6-(delta2-Isopentenyl)-adenosine 5'-monophosphate

10836. R7310
   H2O + NAD+|NAD|Nicotinamideadenine dinucleotide|DPN|Diphosphopyridinenucleotide|Nadide| + N6-(delta2-Isopentenyl)-adenosine 5'-monophosphate <=> NADH|DPNH|Reducednicotinamide adenine dinucleotide| + AMP + H+ + 3-Methyl-2-butenal

10837. R5987
   NADH|DPNH|Reducednicotinamide adenine dinucleotide| + H+ + Gentiopicrin <=> NAD+|NAD|Nicotinamideadenine dinucleotide|DPN|Diphosphopyridinenucleotide|Nadide| + Sweroside

10838. R6519
   NADPH + H+ + Gentiopicrin <=> NADP+|NADP|Nicotinamideadenine dinucleotide phosphate|beta-Nicotinamideadenine dinucleotide phosphate|TPN|Triphosphopyridinenucleotide| + Sweroside

10839. R9523
   Oxygen + Sweroside <=> Hydrogen peroxide|H2O2|Oxydol| + Gentiopicrin

10840. R8471
   H2O + Oxygen + Carboxyspermidine <=> Hydrogen peroxide|H2O2|Oxydol| + Putrescine + L-Aspartate 4-semialdehyde

10841. R7088
   H2O + NAD+|NAD|Nicotinamideadenine dinucleotide|DPN|Diphosphopyridinenucleotide|Nadide| + N1-Acetylspermidine <=> NADH|DPNH|Reducednicotinamide adenine dinucleotide| + H+ + Putrescine + 3-Acetamidopropanal

10842. R7394
   H2O + NADP+|NADP|Nicotinamideadenine dinucleotide phosphate|beta-Nicotinamideadenine dinucleotide phosphate|TPN|Triphosphopyridinenucleotide| + sym-Homospermidine <=> NADPH + H+ + Putrescine + 4-Aminobutyraldehyde

10843. R7643
   H2O + NADP+|NADP|Nicotinamideadenine dinucleotide phosphate|beta-Nicotinamideadenine dinucleotide phosphate|TPN|Triphosphopyridinenucleotide| + N1-Acetylspermidine <=> NADPH + H+ + Putrescine + 3-Acetamidopropanal

10844. R7657
   H2O + NADP+|NADP|Nicotinamideadenine dinucleotide phosphate|beta-Nicotinamideadenine dinucleotide phosphate|TPN|Triphosphopyridinenucleotide| + Putrescine <=> NADPH + Ammonia + H+ + 4-Aminobutyraldehyde

10845. R3123
   NADP+|NADP|Nicotinamideadenine dinucleotide phosphate|beta-Nicotinamideadenine dinucleotide phosphate|TPN|Triphosphopyridinenucleotide| + CoA|CoenzymeA|CoA-SH| + 4-Aminobutyraldehyde <=> NADPH + 4-Aminobutanoyl-CoA

10846. R7909
   NADP+|NADP|Nicotinamideadenine dinucleotide phosphate|beta-Nicotinamideadenine dinucleotide phosphate|TPN|Triphosphopyridinenucleotide| + 4-Hydroxybutyryl-CoA + Isoglutamine <=> NADPH + H+ + 2-Oxoglutaramate + 4-Aminobutanoyl-CoA

10847. R7952
   NADP+|NADP|Nicotinamideadenine dinucleotide phosphate|beta-Nicotinamideadenine dinucleotide phosphate|TPN|Triphosphopyridinenucleotide| + 4-Hydroxybutyryl-CoA + N1-(3-Aminopropyl)agmatine <=> NADPH + H+ + Propanoylagmatine + 4-Aminobutanoyl-CoA

10848. R7926
   NADP+|NADP|Nicotinamideadenine dinucleotide phosphate|beta-Nicotinamideadenine dinucleotide phosphate|TPN|Triphosphopyridinenucleotide| + Biotin + N1-(3-Aminopropyl)agmatine <=> NADPH + H+ + Biotin amide + Propanoylagmatine

10849. R7327
   H2O + NAD+|NAD|Nicotinamideadenine dinucleotide|DPN|Diphosphopyridinenucleotide|Nadide| + Biocytin <=> NADH|DPNH|Reducednicotinamide adenine dinucleotide| + H+ + Biotin amide + L-2-Aminoadipate 6-semialdehyde

10850. R7369
   H2O + NADP+|NADP|Nicotinamideadenine dinucleotide phosphate|beta-Nicotinamideadenine dinucleotide phosphate|TPN|Triphosphopyridinenucleotide| + Biocytin <=> NADPH + H+ + Biotin amide + L-2-Aminoadipate 6-semialdehyde

10851. R7883
   NADP+|NADP|Nicotinamideadenine dinucleotide phosphate|beta-Nicotinamideadenine dinucleotide phosphate|TPN|Triphosphopyridinenucleotide| + Biotin + Isoglutamine <=> NADPH + H+ + 2-Oxoglutaramate + Biotin amide

10852. R7992
   NADP+|NADP|Nicotinamideadenine dinucleotide phosphate|beta-Nicotinamideadenine dinucleotide phosphate|TPN|Triphosphopyridinenucleotide| + L-Ornithine + Biotin <=> NADPH + H+ + 5-Aminolevulinate + Biotin amide

10853. R8023
   NADP+|NADP|Nicotinamideadenine dinucleotide phosphate|beta-Nicotinamideadenine dinucleotide phosphate|TPN|Triphosphopyridinenucleotide| + L-Glutamate + Biotin <=> NADPH + 2-Oxoglutarate + H+ + Biotin amide

10854. R8053
   NADP+|NADP|Nicotinamideadenine dinucleotide phosphate|beta-Nicotinamideadenine dinucleotide phosphate|TPN|Triphosphopyridinenucleotide| + L-Glutamine + Biotin <=> NADPH + H+ + Biotin amide + 4-Oxoglutaramate

10855. R8091
   NADP+|NADP|Nicotinamideadenine dinucleotide phosphate|beta-Nicotinamideadenine dinucleotide phosphate|TPN|Triphosphopyridinenucleotide| + Biotin + L-Homoserine <=> NADPH + Succinate + H+ + Biotin amide

10856. R8122
   NADP+|NADP|Nicotinamideadenine dinucleotide phosphate|beta-Nicotinamideadenine dinucleotide phosphate|TPN|Triphosphopyridinenucleotide| + Biotin + 5-Aminopentanoate <=> NADPH + H+ + Biotin amide + 3-Oxopentanoic acid

10857. R8160
   NADP+|NADP|Nicotinamideadenine dinucleotide phosphate|beta-Nicotinamideadenine dinucleotide phosphate|TPN|Triphosphopyridinenucleotide| + Biotin + L-Glutamate 5-semialdehyde <=> NADPH + H+ + Biotin amide + 4,5-Dioxopentanoate

10858. R8191
   NADP+|NADP|Nicotinamideadenine dinucleotide phosphate|beta-Nicotinamideadenine dinucleotide phosphate|TPN|Triphosphopyridinenucleotide| + Biotin + L-2-Aminoadipate <=> NADPH + H+ + 3-Oxoadipate + Biotin amide

10859. R8303
   NADP+|NADP|Nicotinamideadenine dinucleotide phosphate|beta-Nicotinamideadenine dinucleotide phosphate|TPN|Triphosphopyridinenucleotide| + Biotin + (S)-4-Amino-5-oxopentanoate <=> NADPH + H+ + 2,5-Dioxopentanoate + Biotin amide

10860. R8922
   H2O + Oxygen + Biocytin <=> Hydrogen peroxide|H2O2|Oxydol| + Biotin amide + L-2-Aminoadipate 6-semialdehyde

10861. R10099
   FADH2 + Biotin amide + L-2-Aminoadipate 6-semialdehyde <=> H2O + FAD + Biocytin

10862. R8155
   NADP+|NADP|Nicotinamideadenine dinucleotide phosphate|beta-Nicotinamideadenine dinucleotide phosphate|TPN|Triphosphopyridinenucleotide| + Biotin + N6-(L-1,3-Dicarboxypropyl)-L-lysine <=> NADPH + 2-Oxoglutarate + H+ + Biocytin

10863. R7029
   H2O + NAD+|NAD|Nicotinamideadenine dinucleotide|DPN|Diphosphopyridinenucleotide|Nadide| + Valinopine <=> NADH|DPNH|Reducednicotinamide adenine dinucleotide| + 2-Oxoglutarate + H+ + L-Valine

10864. R7589
   H2O + NADP+|NADP|Nicotinamideadenine dinucleotide phosphate|beta-Nicotinamideadenine dinucleotide phosphate|TPN|Triphosphopyridinenucleotide| + Valinopine <=> NADPH + 2-Oxoglutarate + H+ + L-Valine

10865. R7698
   NADPH + Ammonia + H+ + 3-Methyl-2-oxobutanoic acid <=> H2O + NADP+|NADP|Nicotinamideadenine dinucleotide phosphate|beta-Nicotinamideadenine dinucleotide phosphate|TPN|Triphosphopyridinenucleotide| + L-Valine

10866. R8511
   H2O + Oxygen + Valinopine <=> 2-Oxoglutarate + Hydrogen peroxide|H2O2|Oxydol| + L-Valine

10867. R8579
   H2O + Oxygen + L-Valine <=> Ammonia + Hydrogen peroxide|H2O2|Oxydol| + 3-Methyl-2-oxobutanoic acid

10868. R7034
   H2O + NAD+|NAD|Nicotinamideadenine dinucleotide|DPN|Diphosphopyridinenucleotide|Nadide| + N-Hydroxy-L-valine <=> NADH|DPNH|Reducednicotinamide adenine dinucleotide| + H+ + 3-Methyl-2-oxobutanoic acid + Hydroxylamine

10869. R7594
   H2O + NADP+|NADP|Nicotinamideadenine dinucleotide phosphate|beta-Nicotinamideadenine dinucleotide phosphate|TPN|Triphosphopyridinenucleotide| + N-Hydroxy-L-valine <=> NADPH + H+ + 3-Methyl-2-oxobutanoic acid + Hydroxylamine

10870. R8512
   H2O + Oxygen + Valinopine <=> L-Glutamate + Hydrogen peroxide|H2O2|Oxydol| + 3-Methyl-2-oxobutanoic acid

10871. R8519
   H2O + Oxygen + N-Hydroxy-L-valine <=> Hydrogen peroxide|H2O2|Oxydol| + 3-Methyl-2-oxobutanoic acid + Hydroxylamine

10872. R11106
   Oxygen + 2-Isopropylmaleate <=> Glyoxylate + 3-Methyl-2-oxobutanoic acid

10873. R11589
   NADH|DPNH|Reducednicotinamide adenine dinucleotide| + Oxygen + H+ + 3-Methyl-2-oxobutanoic acid <=> H2O + NAD+|NAD|Nicotinamideadenine dinucleotide|DPN|Diphosphopyridinenucleotide|Nadide| + Formaldehyde + 2-Oxobutanoate

10874. R8282
   NADP+|NADP|Nicotinamideadenine dinucleotide phosphate|beta-Nicotinamideadenine dinucleotide phosphate|TPN|Triphosphopyridinenucleotide| + 4-Acetamidobutanoate + 4-Guanidino-1-butanol <=> NADPH + H+ + 2-Oxobutanoate + Acetylagmatine

10875. R8283
   NADP+|NADP|Nicotinamideadenine dinucleotide phosphate|beta-Nicotinamideadenine dinucleotide phosphate|TPN|Triphosphopyridinenucleotide| + Testosterone + 4-Acetamidobutanoate <=> NADPH + H+ + 2-Oxobutanoate + 17beta-Acetamidoandrost-4-en-3-one

10876. R8284
   NADP+|NADP|Nicotinamideadenine dinucleotide phosphate|beta-Nicotinamideadenine dinucleotide phosphate|TPN|Triphosphopyridinenucleotide| + (R)-2-Hydroxyglutarate + 4-Acetamidobutanoate <=> NADPH + H+ + 2-Oxobutanoate + N-Acetyl-L-glutamate

10877. R8285
   NADP+|NADP|Nicotinamideadenine dinucleotide phosphate|beta-Nicotinamideadenine dinucleotide phosphate|TPN|Triphosphopyridinenucleotide| + 2-Hydroxyadipate + 4-Acetamidobutanoate <=> NADPH + H+ + 2-Oxobutanoate + N2-Acetyl-L-aminoadipate

10878. R8085
   NADP+|NADP|Nicotinamideadenine dinucleotide phosphate|beta-Nicotinamideadenine dinucleotide phosphate|TPN|Triphosphopyridinenucleotide| + N-Acetylornithine + 2-Hydroxyadipate <=> NADPH + H+ + 5-Aminolevulinate + N2-Acetyl-L-aminoadipate

10879. R8152
   NADP+|NADP|Nicotinamideadenine dinucleotide phosphate|beta-Nicotinamideadenine dinucleotide phosphate|TPN|Triphosphopyridinenucleotide| + N-Acetyl-L-glutamate + 2-Hydroxyadipate <=> NADPH + 2-Oxoglutarate + H+ + N2-Acetyl-L-aminoadipate

10880. R8243
   NADP+|NADP|Nicotinamideadenine dinucleotide phosphate|beta-Nicotinamideadenine dinucleotide phosphate|TPN|Triphosphopyridinenucleotide| + N-Acetyl-L-glutamate 5-semialdehyde + 2-Hydroxyadipate <=> NADPH + H+ + 4,5-Dioxopentanoate + N2-Acetyl-L-aminoadipate

10881. R8292
   NADP+|NADP|Nicotinamideadenine dinucleotide phosphate|beta-Nicotinamideadenine dinucleotide phosphate|TPN|Triphosphopyridinenucleotide| + 2-Hydroxyadipate + 5-Acetamidopentanoate <=> NADPH + H+ + 3-Oxopentanoic acid + N2-Acetyl-L-aminoadipate

10882. R8370
   NADPH + H+ + 3-Oxoadipate + 17beta-Acetamidoandrost-4-en-3-one <=> NADP+|NADP|Nicotinamideadenine dinucleotide phosphate|beta-Nicotinamideadenine dinucleotide phosphate|TPN|Triphosphopyridinenucleotide| + Testosterone + N2-Acetyl-L-aminoadipate

10883. R8371
   NADPH + H+ + N-Acetyl-L-glutamate + 3-Oxoadipate <=> NADP+|NADP|Nicotinamideadenine dinucleotide phosphate|beta-Nicotinamideadenine dinucleotide phosphate|TPN|Triphosphopyridinenucleotide| + (R)-2-Hydroxyglutarate + N2-Acetyl-L-aminoadipate

10884. R8372
   NADPH + H+ + 3-Oxoadipate + Acetylagmatine <=> NADP+|NADP|Nicotinamideadenine dinucleotide phosphate|beta-Nicotinamideadenine dinucleotide phosphate|TPN|Triphosphopyridinenucleotide| + N2-Acetyl-L-aminoadipate + 4-Guanidino-1-butanol

10885. R8373
   NADPH + H+ + 3-Oxoadipate + 4-Acetamidobutanoate <=> NADP+|NADP|Nicotinamideadenine dinucleotide phosphate|beta-Nicotinamideadenine dinucleotide phosphate|TPN|Triphosphopyridinenucleotide| + 4-Hydroxybutanoic acid + N2-Acetyl-L-aminoadipate

10886. R8374
   NADPH + H+ + 3-Oxoadipate + 5-Acetamidopentanoate <=> NADP+|NADP|Nicotinamideadenine dinucleotide phosphate|beta-Nicotinamideadenine dinucleotide phosphate|TPN|Triphosphopyridinenucleotide| + 5-Hydroxypentanoate + N2-Acetyl-L-aminoadipate

10887. R8375
   NADPH + H+ + 3-Oxoadipate + 4-Acetamidobutanoyl-CoA <=> NADP+|NADP|Nicotinamideadenine dinucleotide phosphate|beta-Nicotinamideadenine dinucleotide phosphate|TPN|Triphosphopyridinenucleotide| + 4-Hydroxybutyryl-CoA + N2-Acetyl-L-aminoadipate

10888. R9136
   H2O + Oxygen + N2-Acetyl-L-aminoadipate <=> Hydrogen peroxide|H2O2|Oxydol| + 2-Oxoadipate + Acetamide

10889. R8472
   H2O + Oxygen + Carboxynorspermidine <=> Hydrogen peroxide|H2O2|Oxydol| + L-Aspartate 4-semialdehyde + 1,3-Diaminopropane

10890. R8473
   H2O + Oxygen + Carboxynorspermidine <=> Hydrogen peroxide|H2O2|Oxydol| + L-2,4-Diaminobutanoate + 3-Aminopropanal

10891. R8807
   H2O + Oxygen + L-2,4-Diaminobutanoate <=> Ammonia + Hydrogen peroxide|H2O2|Oxydol| + L-Aspartate 4-semialdehyde

10892. R8474
   H2O + Oxygen + Anhydrochlortetracycline <=> Hydrogen peroxide|H2O2|Oxydol| + Dimethylamine + 4-Ketoanhydrochlortetracycline

10893. R8475
   H2O + Oxygen + 4-Aminoanhydrochlortetracycline <=> Ammonia + Hydrogen peroxide|H2O2|Oxydol| + 4-Ketoanhydrochlortetracycline

10894. R8476
   H2O + Oxygen + Ethylendiamine dihydroiodide <=> Ammonia + Hydrogen peroxide|H2O2|Oxydol| + Aminoacetaldehyde

10895. R8478
   H2O + Oxygen + Dicrotophos <=> Hydrogen peroxide|H2O2|Oxydol| + Formaldehyde + Monocrotophos

10896. R9948
   H2O + FAD + Dicrotophos <=> Formaldehyde + FADH2 + Monocrotophos

10897. R11517
   NADH|DPNH|Reducednicotinamide adenine dinucleotide| + Oxygen + H+ + Dicrotophos <=> H2O + NAD+|NAD|Nicotinamideadenine dinucleotide|DPN|Diphosphopyridinenucleotide|Nadide| + Formaldehyde + Monocrotophos

10898. R23252
   S-Adenosyl-L-methionine|S-Adenosylmethionine|AdoMet|SAM| + Monocrotophos <=> S-Adenosyl-L-homocysteine|S-Adenosylhomocysteine| + H+ + Dicrotophos

10899. R24172
   S-Adenosyl-L-methionine|S-Adenosylmethionine|AdoMet|SAM| + Monocrotophos <=> S-Adenosyl-L-homocysteine|S-Adenosylhomocysteine| + Dicrotophos

10900. R25965
   5-Methyl-5,6,7,8-tetrahydromethanopterin|5-Methyltetrahydromethanopterin|5-Methyl-H4MPT| + Monocrotophos <=> 5,6,7,8-Tetrahydromethanopterin|H4MPT|Tetrahydromethanopterin| + Dicrotophos

10901. R25845
   5,6,7,8-Tetrahydromethanopterin|H4MPT|Tetrahydromethanopterin| + Sexangularetin <=> 8-Hydroxykaempferol + 5-Methyl-5,6,7,8-tetrahydromethanopterin|5-Methyltetrahydromethanopterin|5-Methyl-H4MPT|

10902. R23819
   S-Adenosyl-L-methionine|S-Adenosylmethionine|AdoMet|SAM| + 8-Hydroxykaempferol <=> S-Adenosyl-L-homocysteine|S-Adenosylhomocysteine| + H+ + Sexangularetin

10903. R22866
   S-Adenosyl-L-methionine|S-Adenosylmethionine|AdoMet|SAM| + Novclobiocin 105 <=> S-Adenosyl-L-homocysteine|S-Adenosylhomocysteine| + H+ + Novclobiocin 104

10904. R26144
   5,6,7,8-Tetrahydromethanopterin|H4MPT|Tetrahydromethanopterin| + Novclobiocin 104 <=> 5-Methyl-5,6,7,8-tetrahydromethanopterin|5-Methyltetrahydromethanopterin|5-Methyl-H4MPT| + Novclobiocin 105

10905. R25846
   5,6,7,8-Tetrahydromethanopterin|H4MPT|Tetrahydromethanopterin| + Laudanosoline <=> (S)-Norlaudanosoline + 5-Methyl-5,6,7,8-tetrahydromethanopterin|5-Methyltetrahydromethanopterin|5-Methyl-H4MPT|

10906. R9129
   H2O + Oxygen + Laudanosoline <=> Hydrogen peroxide|H2O2|Oxydol| + Formaldehyde + (S)-Norlaudanosoline

10907. R11300
   NADH|DPNH|Reducednicotinamide adenine dinucleotide| + Oxygen + H+ + Laudanosoline <=> H2O + NAD+|NAD|Nicotinamideadenine dinucleotide|DPN|Diphosphopyridinenucleotide|Nadide| + Formaldehyde + (S)-Norlaudanosoline

10908. R12854
   NADPH + Oxygen + H+ + (S)-Norcoclaurine <=> H2O + NADP+|NADP|Nicotinamideadenine dinucleotide phosphate|beta-Nicotinamideadenine dinucleotide phosphate|TPN|Triphosphopyridinenucleotide| + (S)-Norlaudanosoline

10909. R14886
   NADH|DPNH|Reducednicotinamide adenine dinucleotide| + Oxygen + H+ + (S)-Norcoclaurine <=> H2O + NAD+|NAD|Nicotinamideadenine dinucleotide|DPN|Diphosphopyridinenucleotide|Nadide| + (S)-Norlaudanosoline

10910. R19537
   2 NADPH + Oxygen + H+ + 6-O-Methylnorlaudanosoline <=> H2O + 2 NADP+|NADP|Nicotinamideadenine dinucleotide phosphate|beta-Nicotinamideadenine dinucleotide phosphate|TPN|Triphosphopyridinenucleotide| + Methanol + (S)-Norlaudanosoline

10911. R19288
   2 NADPH + Oxygen + H+ + Tetrahydropalmatine <=> H2O + 2 NADP+|NADP|Nicotinamideadenine dinucleotide phosphate|beta-Nicotinamideadenine dinucleotide phosphate|TPN|Triphosphopyridinenucleotide| + Methanol + Isocorypalmine

10912. R19291
   2 NADPH + Oxygen + H+ + 2'-Hydroxyformononetin <=> H2O + 2 NADP+|NADP|Nicotinamideadenine dinucleotide phosphate|beta-Nicotinamideadenine dinucleotide phosphate|TPN|Triphosphopyridinenucleotide| + Methanol + 2'-Hydroxydaidzein

10913. R19320
   2 NADPH + Oxygen + H+ + O-Feruloylgalactarate <=> H2O + 2 NADP+|NADP|Nicotinamideadenine dinucleotide phosphate|beta-Nicotinamideadenine dinucleotide phosphate|TPN|Triphosphopyridinenucleotide| + Methanol + 2-O-Caffeoylglucarate

10914. R19338
   2 NADPH + Oxygen + H+ + 3-Methoxybenzyl alcohol <=> H2O + 2 NADP+|NADP|Nicotinamideadenine dinucleotide phosphate|beta-Nicotinamideadenine dinucleotide phosphate|TPN|Triphosphopyridinenucleotide| + Methanol + 3-Hydroxybenzyl alcohol

10915. R19343
   2 NADPH + Oxygen + H+ + Fatty acid methyl ester <=> H2O + 2 NADP+|NADP|Nicotinamideadenine dinucleotide phosphate|beta-Nicotinamideadenine dinucleotide phosphate|TPN|Triphosphopyridinenucleotide| + Carboxylate + Methanol

10916. R19346
   2 NADPH + Oxygen + H+ + L-Tyrosine methyl ester <=> H2O + 2 NADP+|NADP|Nicotinamideadenine dinucleotide phosphate|beta-Nicotinamideadenine dinucleotide phosphate|TPN|Triphosphopyridinenucleotide| + L-Tyrosine + Methanol

10917. R19348
   2 NADPH + Oxygen + H+ + Oleic acid methyl ester <=> H2O + 2 NADP+|NADP|Nicotinamideadenine dinucleotide phosphate|beta-Nicotinamideadenine dinucleotide phosphate|TPN|Triphosphopyridinenucleotide| + Methanol + (9Z)-Octadecenoic acid

10918. R19385
   2 NADPH + Oxygen + H+ + O-Methylsterigmatocystin <=> H2O + 2 NADP+|NADP|Nicotinamideadenine dinucleotide phosphate|beta-Nicotinamideadenine dinucleotide phosphate|TPN|Triphosphopyridinenucleotide| + Methanol + Sterigmatocystin

10919. R19388
   2 NADPH + Oxygen + H+ + Oxaloacetate 4-methyl ester <=> H2O + 2 NADP+|NADP|Nicotinamideadenine dinucleotide phosphate|beta-Nicotinamideadenine dinucleotide phosphate|TPN|Triphosphopyridinenucleotide| + Oxaloacetate + Methanol

10920. R19418
   2 NADPH + Oxygen + H+ + Dihydro-O-methylsterigmatocystin <=> H2O + 2 NADP+|NADP|Nicotinamideadenine dinucleotide phosphate|beta-Nicotinamideadenine dinucleotide phosphate|TPN|Triphosphopyridinenucleotide| + Methanol + Dihydrosterigmatocystin

10921. R19442
   2 NADPH + Oxygen + H+ + Isocorypalmine <=> H2O + 2 NADP+|NADP|Nicotinamideadenine dinucleotide phosphate|beta-Nicotinamideadenine dinucleotide phosphate|TPN|Triphosphopyridinenucleotide| + Methanol + (S)-Scoulerine

10922. R19445
   2 NADPH + Oxygen + H+ + Protein glutamate methyl ester <=> H2O + 2 NADP+|NADP|Nicotinamideadenine dinucleotide phosphate|beta-Nicotinamideadenine dinucleotide phosphate|TPN|Triphosphopyridinenucleotide| + Methanol + Protein glutamate

10923. R19454
   2 NADPH + Oxygen + H+ + N-Benzoyl-4-methoxyanthranilate <=> H2O + 2 NADP+|NADP|Nicotinamideadenine dinucleotide phosphate|beta-Nicotinamideadenine dinucleotide phosphate|TPN|Triphosphopyridinenucleotide| + Methanol + N-Benzoyl-4-hydroxyanthranilate

10924. R19461
   2 NADPH + Oxygen + H+ + Chrysoeriol <=> H2O + 2 NADP+|NADP|Nicotinamideadenine dinucleotide phosphate|beta-Nicotinamideadenine dinucleotide phosphate|TPN|Triphosphopyridinenucleotide| + Methanol + Luteolin

10925. R6276
   NADPH + H+ + Luteolin <=> NADP+|NADP|Nicotinamideadenine dinucleotide phosphate|beta-Nicotinamideadenine dinucleotide phosphate|TPN|Triphosphopyridinenucleotide| + Eriodictyol

10926. R9783
   Oxygen + Eriodictyol <=> Hydrogen peroxide|H2O2|Oxydol| + Luteolin

10927. R14534
   NADPH + Oxygen + H+ + Luteolin <=> H2O + NADP+|NADP|Nicotinamideadenine dinucleotide phosphate|beta-Nicotinamideadenine dinucleotide phosphate|TPN|Triphosphopyridinenucleotide| + Hypolaetin

10928. R1251
   NADPH + H+ + UDP-2-acetamido-2-deoxy-alpha-D-ribo-hex-3-uluronate <=> NADP+|NADP|Nicotinamideadenine dinucleotide phosphate|beta-Nicotinamideadenine dinucleotide phosphate|TPN|Triphosphopyridinenucleotide| + UDP-N-acetyl-2-amino-2-deoxy-D-glucuronate

10929. R43194
   N-Acetyl-D-glucosaminyldiphosphoundecaprenol + UDP-N-acetyl-2-amino-2-deoxy-D-glucuronate <=> UDP + N-Acetyl-beta-D-mannosaminuronosyl-(1->4)-N-acetyl-alpha-D-glucosaminyl-diphospho-ditrans,octacis-undecaprenol

10930. R43506
   N-Acetyl-beta-D-mannosaminuronosyl-(1->4)-N-acetyl-alpha-D-glucosaminyl-diphospho-ditrans,octacis-undecaprenol + GDP-4-acetamido-4,6-dideoxy-alpha-D-mannose <=> GDP + 4-Acetamido-4,6-dideoxy-alpha-D-galactosyl-(1->4)-N-acetyl-beta-D-mannosaminuronosyl-(1->4)-N-acetyl-alpha-D-glucosaminyl-diphospho-ditrans,octacis-undecaprenol

10931. R44428
   dTDP-4-acetamido-4,6-dideoxy-D-glucose + N-Acetyl-beta-D-mannosaminuronosyl-(1->4)-N-acetyl-alpha-D-glucosaminyl-diphospho-ditrans,octacis-undecaprenol <=> dTDP + 4-Acetamido-4,6-dideoxy-alpha-D-galactosyl-(1->4)-N-acetyl-beta-D-mannosaminuronosyl-(1->4)-N-acetyl-alpha-D-glucosaminyl-diphospho-ditrans,octacis-undecaprenol

10932. R25563
   S-Adenosyl-L-methionine|S-Adenosylmethionine|AdoMet|SAM| + dUDP <=> S-Adenosyl-L-homocysteine|S-Adenosylhomocysteine| + dTDP

10933. R22868
   S-Adenosyl-L-methionine|S-Adenosylmethionine|AdoMet|SAM| + Vitexin 2''-O-beta-L-rhamnoside <=> S-Adenosyl-L-homocysteine|S-Adenosylhomocysteine| + H+ + Isoswertisin 2''-rhamnoside

10934. R14563
   NADPH + Oxygen + H+ + Isoswertisin 2''-rhamnoside <=> H2O + NADP+|NADP|Nicotinamideadenine dinucleotide phosphate|beta-Nicotinamideadenine dinucleotide phosphate|TPN|Triphosphopyridinenucleotide| + Isospinosin

10935. R15683
   NADH|DPNH|Reducednicotinamide adenine dinucleotide| + Oxygen + H+ + Isoswertisin 2''-rhamnoside <=> H2O + NAD+|NAD|Nicotinamideadenine dinucleotide|DPN|Diphosphopyridinenucleotide|Nadide| + Isospinosin

10936. R21831
   NADH|DPNH|Reducednicotinamide adenine dinucleotide| + H+ + Isospinosin <=> H2O + NAD+|NAD|Nicotinamideadenine dinucleotide|DPN|Diphosphopyridinenucleotide|Nadide| + Isoswertisin 2''-rhamnoside

10937. R26146
   5,6,7,8-Tetrahydromethanopterin|H4MPT|Tetrahydromethanopterin| + Isoswertisin 2''-rhamnoside <=> 5-Methyl-5,6,7,8-tetrahydromethanopterin|5-Methyltetrahydromethanopterin|5-Methyl-H4MPT| + Vitexin 2''-O-beta-L-rhamnoside

10938. R21830
   NADH|DPNH|Reducednicotinamide adenine dinucleotide| + H+ + Vitexin 2''-O-beta-D-glucoside <=> H2O + NAD+|NAD|Nicotinamideadenine dinucleotide|DPN|Diphosphopyridinenucleotide|Nadide| + Vitexin 2''-O-beta-L-rhamnoside

10939. R43357
   Vitexin + UDP-L-rhamnose <=> UDP + Vitexin 2''-O-beta-L-rhamnoside

10940. R43854
   GDP-L-fucose + Vitexin <=> GDP + Vitexin 2''-O-beta-L-rhamnoside

10941. R44820
   Vitexin + dTDP-6-deoxy-beta-L-talose <=> dTDP + Vitexin 2''-O-beta-L-rhamnoside

10942. R46657
   Orthophosphate + Vitexin 2''-O-beta-L-rhamnoside <=> Vitexin + L-Fucose 1-phosphate

10943. R6026
   NADH|DPNH|Reducednicotinamide adenine dinucleotide| + H+ + Vitexin <=> NAD+|NAD|Nicotinamideadenine dinucleotide|DPN|Diphosphopyridinenucleotide|Nadide| + 8-C-Glucosylnaringenin

10944. R6507
   NADPH + H+ + Vitexin <=> NADP+|NADP|Nicotinamideadenine dinucleotide phosphate|beta-Nicotinamideadenine dinucleotide phosphate|TPN|Triphosphopyridinenucleotide| + 8-C-Glucosylnaringenin

10945. R9502
   Oxygen + 8-C-Glucosylnaringenin <=> Hydrogen peroxide|H2O2|Oxydol| + Vitexin

10946. R14467
   NADPH + Oxygen + H+ + Vitexin <=> H2O + NADP+|NADP|Nicotinamideadenine dinucleotide phosphate|beta-Nicotinamideadenine dinucleotide phosphate|TPN|Triphosphopyridinenucleotide| + Orientin

10947. R1252
   NADPH + H+ + Diethyl 2-methyl-3-oxosuccinate <=> NADP+|NADP|Nicotinamideadenine dinucleotide phosphate|beta-Nicotinamideadenine dinucleotide phosphate|TPN|Triphosphopyridinenucleotide| + Diethyl (2R,3R)-2-methyl-3-hydroxysuccinate

10948. R10667
   Hydrogen peroxide|H2O2|Oxydol| + Diethyl (2R,3R)-2-methyl-3-hydroxysuccinate <=> 2 H2O + Diethyl 2-methyl-3-oxosuccinate

10949. R1254
   NADP+|NADP|Nicotinamideadenine dinucleotide phosphate|beta-Nicotinamideadenine dinucleotide phosphate|TPN|Triphosphopyridinenucleotide| + (3R)-3-Hydroxydecanoyl-[acyl-carrier protein] <=> NADPH + H+ + 3-Oxodecanoyl-[acp]

10950. R10669
   Hydrogen peroxide|H2O2|Oxydol| + (3R)-3-Hydroxydecanoyl-[acyl-carrier protein] <=> 2 H2O + 3-Oxodecanoyl-[acp]

10951. R27743
   CoA|CoenzymeA|CoA-SH| + 3-Oxodecanoyl-[acp] <=> Octanoyl-CoA + Acetyl-[acyl-carrier protein]

10952. R3165
   NADP+|NADP|Nicotinamideadenine dinucleotide phosphate|beta-Nicotinamideadenine dinucleotide phosphate|TPN|Triphosphopyridinenucleotide| + CoA|CoenzymeA|CoA-SH| + 1-Octanal <=> NADPH + Octanoyl-CoA

10953. R6204
   NADH|DPNH|Reducednicotinamide adenine dinucleotide| + H+ + trans-Oct-2-enoyl-CoA <=> NAD+|NAD|Nicotinamideadenine dinucleotide|DPN|Diphosphopyridinenucleotide|Nadide| + Octanoyl-CoA

10954. R14414
   NADPH + Oxygen + H+ + Octanoyl-CoA <=> H2O + NADP+|NADP|Nicotinamideadenine dinucleotide phosphate|beta-Nicotinamideadenine dinucleotide phosphate|TPN|Triphosphopyridinenucleotide| + (S)-3-Hydroxyoctanoyl-CoA

10955. R1277
   NADPH + H+ + 3-Oxooctanoyl-CoA <=> NADP+|NADP|Nicotinamideadenine dinucleotide phosphate|beta-Nicotinamideadenine dinucleotide phosphate|TPN|Triphosphopyridinenucleotide| + (S)-3-Hydroxyoctanoyl-CoA

10956. R10684
   Hydrogen peroxide|H2O2|Oxydol| + (S)-3-Hydroxyoctanoyl-CoA <=> 2 H2O + 3-Oxooctanoyl-CoA

10957. R11700
   NADH|DPNH|Reducednicotinamide adenine dinucleotide| + Oxygen + H+ + 7-Methyl-3-oxooctanoyl-CoA <=> H2O + NAD+|NAD|Nicotinamideadenine dinucleotide|DPN|Diphosphopyridinenucleotide|Nadide| + Formaldehyde + 3-Oxooctanoyl-CoA

10958. R5989
   NAD+|NAD|Nicotinamideadenine dinucleotide|DPN|Diphosphopyridinenucleotide|Nadide| + 12alpha-Fluoro-11beta,17beta-dihydroxyandrost-4-en-3-one <=> NADH|DPNH|Reducednicotinamide adenine dinucleotide| + H+ + 12alpha-Fluoro-11beta,17beta-dihydroxyandrosta-1,4-dien-3-one

10959. R6451
   NADP+|NADP|Nicotinamideadenine dinucleotide phosphate|beta-Nicotinamideadenine dinucleotide phosphate|TPN|Triphosphopyridinenucleotide| + 12alpha-Fluoro-11beta,17beta-dihydroxyandrost-4-en-3-one <=> NADPH + H+ + 12alpha-Fluoro-11beta,17beta-dihydroxyandrosta-1,4-dien-3-one

10960. R9425
   Oxygen + 12alpha-Fluoro-11beta,17beta-dihydroxyandrost-4-en-3-one <=> Hydrogen peroxide|H2O2|Oxydol| + 12alpha-Fluoro-11beta,17beta-dihydroxyandrosta-1,4-dien-3-one

10961. R8481
   H2O + Oxygen + 5-Methyl-H4SPT <=> Hydrogen peroxide|H2O2|Oxydol| + Formaldehyde + Tetrahydrosarcinapterin

10962. R11519
   NADH|DPNH|Reducednicotinamide adenine dinucleotide| + Oxygen + H+ + 5-Methyl-H4SPT <=> H2O + NAD+|NAD|Nicotinamideadenine dinucleotide|DPN|Diphosphopyridinenucleotide|Nadide| + Formaldehyde + Tetrahydrosarcinapterin

10963. R23262
   S-Adenosyl-L-methionine|S-Adenosylmethionine|AdoMet|SAM| + Tetrahydrosarcinapterin <=> S-Adenosyl-L-homocysteine|S-Adenosylhomocysteine| + H+ + 5-Methyl-H4SPT

10964. R9238
   NAD+|NAD|Nicotinamideadenine dinucleotide|DPN|Diphosphopyridinenucleotide|Nadide| + 5-Methyl-H4SPT <=> NADH|DPNH|Reducednicotinamide adenine dinucleotide| + H+ + 5,10-Methylene-H4SPT

10965. R9241
   NADP+|NADP|Nicotinamideadenine dinucleotide phosphate|beta-Nicotinamideadenine dinucleotide phosphate|TPN|Triphosphopyridinenucleotide| + 5-Methyl-H4SPT <=> NADPH + H+ + 5,10-Methylene-H4SPT

10966. R129747
   H2O + 5,10-Methylene-H4SPT <=> L-Glutamate + 5,10-Methylenetetrahydromethanopterin

10967. R7897
   NADP+|NADP|Nicotinamideadenine dinucleotide phosphate|beta-Nicotinamideadenine dinucleotide phosphate|TPN|Triphosphopyridinenucleotide| + (R)-2-Hydroxyglutarate + Isoglutamine <=> NADPH + L-Glutamate + H+ + 2-Oxoglutaramate

10968. R7915
   NADP+|NADP|Nicotinamideadenine dinucleotide phosphate|beta-Nicotinamideadenine dinucleotide phosphate|TPN|Triphosphopyridinenucleotide| + L-Glutamate + alpha-Aminoadipate carrier protein LysW <=> NADPH + 2-Oxoglutarate + H+ + D-Glutamyl-peptide

10969. R27457
   Orthophosphate + 5-D-Glutamyl-D-glutamyl-peptide <=> D-Glutamyl-peptide + L-Glutamyl 5-phosphate

10970. R41802
   D-Glutamyl-peptide + gamma-L-Glutamyl-[acp] <=> Thiol + 5-D-Glutamyl-D-glutamyl-peptide

10971. R3169
   NADP+|NADP|Nicotinamideadenine dinucleotide phosphate|beta-Nicotinamideadenine dinucleotide phosphate|TPN|Triphosphopyridinenucleotide| + Thiol + Dodecylaldehyde <=> NADPH + Dodecanoyl-[acyl-carrier protein]

10972. R6800
   FAD + Dodecanoyl-[acyl-carrier protein] <=> FADH2 + trans-Dodec-2-enoyl-[acp]

10973. R21594
   NADH|DPNH|Reducednicotinamide adenine dinucleotide| + Oxygen + H+ + Dodecanoyl-[acyl-carrier protein] <=> 2 H2O + NAD+|NAD|Nicotinamideadenine dinucleotide|DPN|Diphosphopyridinenucleotide|Nadide| + trans-Dodec-2-enoyl-[acp]

10974. R5992
   NAD+|NAD|Nicotinamideadenine dinucleotide|DPN|Diphosphopyridinenucleotide|Nadide| + Dihydropicromycin <=> NADH|DPNH|Reducednicotinamide adenine dinucleotide| + H+ + Pikromycin

10975. R5993
   NADH|DPNH|Reducednicotinamide adenine dinucleotide| + H+ + 1-Chloro-2-[1-(4-chlorophenyl)ethenyl]benzene <=> NAD+|NAD|Nicotinamideadenine dinucleotide|DPN|Diphosphopyridinenucleotide|Nadide| + 1-(o-Chlorophenyl)-1-(p-chlorophenyl)ethane

10976. R6467
   NADPH + H+ + 1-Chloro-2-[1-(4-chlorophenyl)ethenyl]benzene <=> NADP+|NADP|Nicotinamideadenine dinucleotide phosphate|beta-Nicotinamideadenine dinucleotide phosphate|TPN|Triphosphopyridinenucleotide| + 1-(o-Chlorophenyl)-1-(p-chlorophenyl)ethane

10977. R13518
   NADPH + Oxygen + H+ + 1-(o-Chlorophenyl)-1-(p-chlorophenyl)ethane <=> H2O + NADP+|NADP|Nicotinamideadenine dinucleotide phosphate|beta-Nicotinamideadenine dinucleotide phosphate|TPN|Triphosphopyridinenucleotide| + 2-Chloro-beta-(4-chlorophenyl)phenethyl alcohol

10978. R15842
   NADH|DPNH|Reducednicotinamide adenine dinucleotide| + Oxygen + H+ + 1-(o-Chlorophenyl)-1-(p-chlorophenyl)ethane <=> H2O + NAD+|NAD|Nicotinamideadenine dinucleotide|DPN|Diphosphopyridinenucleotide|Nadide| + 2-Chloro-beta-(4-chlorophenyl)phenethyl alcohol

10979. R21274
   Oxygen + 2 H+ + 1-(o-Chlorophenyl)-1-(p-chlorophenyl)ethane <=> H2O + 2-Chloro-beta-(4-chlorophenyl)phenethyl alcohol

10980. R21861
   NADH|DPNH|Reducednicotinamide adenine dinucleotide| + H+ + 2-Chloro-beta-(4-chlorophenyl)phenethyl alcohol <=> H2O + NAD+|NAD|Nicotinamideadenine dinucleotide|DPN|Diphosphopyridinenucleotide|Nadide| + 1-(o-Chlorophenyl)-1-(p-chlorophenyl)ethane

10981. R5996
   NADH|DPNH|Reducednicotinamide adenine dinucleotide| + H+ + 12alpha-Hydroxyprogesterone <=> NAD+|NAD|Nicotinamideadenine dinucleotide|DPN|Diphosphopyridinenucleotide|Nadide| + 12alpha-Hydroxy-5beta-pregnane-3,20-dione

10982. R6466
   NADPH + H+ + 12alpha-Hydroxyprogesterone <=> NADP+|NADP|Nicotinamideadenine dinucleotide phosphate|beta-Nicotinamideadenine dinucleotide phosphate|TPN|Triphosphopyridinenucleotide| + 12alpha-Hydroxy-5beta-pregnane-3,20-dione

10983. R9445
   Oxygen + 12alpha-Hydroxy-5beta-pregnane-3,20-dione <=> Hydrogen peroxide|H2O2|Oxydol| + 12alpha-Hydroxyprogesterone

10984. R14243
   NADPH + Oxygen + H+ + Progesterone <=> H2O + NADP+|NADP|Nicotinamideadenine dinucleotide phosphate|beta-Nicotinamideadenine dinucleotide phosphate|TPN|Triphosphopyridinenucleotide| + 12alpha-Hydroxyprogesterone

10985. R16483
   NADH|DPNH|Reducednicotinamide adenine dinucleotide| + Oxygen + H+ + Progesterone <=> H2O + NAD+|NAD|Nicotinamideadenine dinucleotide|DPN|Diphosphopyridinenucleotide|Nadide| + 12alpha-Hydroxyprogesterone

10986. R20382
   Oxygen + 2 H+ + Progesterone <=> H2O + 12alpha-Hydroxyprogesterone

10987. R132503
   12alpha-Hydroxyprogesterone <=> H2O + Pregna-4,11-diene-3,20-dione

10988. R6109
   NADH|DPNH|Reducednicotinamide adenine dinucleotide| + H+ + Pregna-4,11-diene-3,20-dione <=> NAD+|NAD|Nicotinamideadenine dinucleotide|DPN|Diphosphopyridinenucleotide|Nadide| + 5beta-Pregn-11-ene-3,20-dione